Reactions with no subsystem in Marinitoga piezophila KA3 (part 2 of 2)
Subsystem of KBase model GCF_000255135.1, a genome-scale metabolic model of Marinitoga piezophila KA3. It holds 175 reactions and 142 genes.

84. 6-methyl-octanoyl-ACP:malonyl-[acyl-carrier-protein] C-acyltransferase (decarboxylating) (rxn05367_c0), EC 2.3.1.0
   Malonyl-acyl-carrierprotein- + 6-methyl-octanoyl-ACP → CO2 + ACP + 8-methyl-3-oxo-decanoyl-ACP  (cytosol)
   Genes: MARPI_RS00220 and MARPI_RS00235 and MARPI_RS04405

85. 8-methyl-3-oxo-decanoyl-ACP:NADP+ oxidoreductase (rxn05368_c0), EC 1.1.1.0
   NADPH + H+ + 8-methyl-3-oxo-decanoyl-ACP ⇌ NADP + 8-methyl-3-hydroxy-decanoyl-ACP  (cytosol)
   Genes: MARPI_RS00460 and MARPI_RS09180 and MARPI_RS02375

86. 8-methyl-3-hydroxy-decanoyl-ACP hydro-lyase (rxn05369_c0), EC 4.2.1.0
   8-methyl-3-hydroxy-decanoyl-ACP → H2O + 8-methyl-trans-dec-2-enoyl-ACP  (cytosol)

87. 8-methyl-trans-dec-2-enoyl-ACP:NAD+ oxidoreductase (A-specific) (rxn05435_c0), EC 1.3.1.0
   NADH + H+ + 8-methyl-trans-dec-2-enoyl-ACP → NAD + 8-methyl-decanoyl-ACP  (cytosol)

88. 8-methyl-decanoyl-ACP:malonyl-[acyl-carrier-protein] C-acyltransferase (decarboxylating) (rxn05371_c0), EC 2.3.1.0
   Malonyl-acyl-carrierprotein- + 8-methyl-decanoyl-ACP → CO2 + ACP + 10-methyl-3-oxo-dodecanoyl-ACP  (cytosol)
   Genes: MARPI_RS00220 and MARPI_RS00235 and MARPI_RS04405

89. 10-methyl-3-oxo-dodecanoyl-ACP:NADP+ oxidoreductase (rxn05372_c0), EC 1.1.1.0
   NADPH + H+ + 10-methyl-3-oxo-dodecanoyl-ACP ⇌ NADP + 10-methyl-3-hydroxy-dodecanoyl-ACP  (cytosol)
   Genes: MARPI_RS00460 and MARPI_RS09180 and MARPI_RS02375

90. 10-methyl-3-hydroxy-dodecanoyl-ACP hydro-lyase (rxn05373_c0), EC 4.2.1.0
   10-methyl-3-hydroxy-dodecanoyl-ACP → H2O + 10-methyl-trans-dodec-2-enoyl-ACP  (cytosol)

91. 10-methyl-trans-dodec-2-enoyl-ACP:NADP+ oxidoreductase (A-specific) (rxn05374_c0), EC 1.3.1.0
   NADPH + H+ + 10-methyl-trans-dodec-2-enoyl-ACP → NADP + 10-methyl-dodecanoyl-ACP  (cytosol)

92. 10-methyl-dodecanoyl-ACP:malonyl-[acyl-carrier-protein] C-acyltransferase (decarboxylating) (rxn05375_c0), EC 2.3.1.0
   Malonyl-acyl-carrierprotein- + 10-methyl-dodecanoyl-ACP → CO2 + ACP + 12-methyl-3-oxo-tetra-decanoyl-ACP  (cytosol)
   Genes: MARPI_RS00220 and MARPI_RS00235 and MARPI_RS04405

93. 12-methyl-3-oxo-tetra-decanoyl-ACP:NADP+ oxidoreductase (rxn05376_c0), EC 1.1.1.0
   NADPH + H+ + 12-methyl-3-oxo-tetra-decanoyl-ACP ⇌ NADP + 12-methyl-3-hydroxy-tetra-decanoyl-ACP  (cytosol)
   Genes: MARPI_RS00460 and MARPI_RS09180 and MARPI_RS02375

94. 12-methyl-3-hydroxy-tetra-decanoyl-ACP hydro-lyase (rxn05377_c0), EC 4.2.1.0
   12-methyl-3-hydroxy-tetra-decanoyl-ACP → H2O + 12-methyl-trans-tetra-dec-2-enoyl-ACP  (cytosol)

95. 12-methyl-trans-tetra-dec-2-enoyl-ACP:NAD+ oxidoreductase (A-specific) (rxn05437_c0), EC 1.3.1.0
   NADH + H+ + 12-methyl-trans-tetra-dec-2-enoyl-ACP → NAD + 12-methyl-tetra-decanoyl-ACP  (cytosol)

96. 12-methyl-tetra-decanoyl-ACP:malonyl-[acyl-carrier-protein] C-acyltransferase (decarboxylating) (rxn05379_c0), EC 2.3.1.0
   Malonyl-acyl-carrierprotein- + 12-methyl-tetra-decanoyl-ACP → CO2 + ACP + 14-methyl-3-oxo-hexa-decanoyl-ACP  (cytosol)
   Genes: MARPI_RS00220 and MARPI_RS00235 and MARPI_RS04405

97. 14-methyl-3-oxo-hexa-decanoyl-ACP:NADP+ oxidoreductase (rxn05380_c0), EC 1.1.1.0
   NADPH + H+ + 14-methyl-3-oxo-hexa-decanoyl-ACP ⇌ NADP + 14-methyl-3-hydroxy-hexa-decanoyl-ACP  (cytosol)
   Genes: MARPI_RS00460 and MARPI_RS09180 and MARPI_RS02375

98. 14-methyl-3-hydroxy-hexa-decanoyl-ACP hydro-lyase (rxn05381_c0), EC 4.2.1.0
   14-methyl-3-hydroxy-hexa-decanoyl-ACP → H2O + 14-methyl-trans-hexa-dec-2-enoyl-ACP  (cytosol)

99. 14-methyl-trans-hexa-dec-2-enoyl-ACP:NADP+ oxidoreductase (A-specific) (rxn05382_c0), EC 1.3.1.0
   NADPH + H+ + 14-methyl-trans-hexa-dec-2-enoyl-ACP → NADP + 14-methyl-hexa-decanoyl-ACP  (cytosol)

100. DNA replication (rxn13783_c0)
   → DNA replication  (cytosol)
   Genes: MARPI_RS09230 and MARPI_RS00355 and MARPI_RS03665 and MARPI_RS00855 and MARPI_RS02175 and MARPI_RS01500 and MARPI_RS05695 and MARPI_RS04610 and MARPI_RS03970 and MARPI_RS04755 and MARPI_RS08600 and MARPI_RS08200 and MARPI_RS01315 and MARPI_RS10505 and MARPI_RS00010 and MARPI_RS00040 and MARPI_RS09575 and MARPI_RS05210 and MARPI_RS00625 and MARPI_RS01145

101. aminopeptidase (rxn12637_c0), EC 3.4.13.18
   H2O + gly-asp-L ⇌ Glycine + L-Aspartate  (cytosol)
   Genes: MARPI_RS04220 or MARPI_RS01195 or MARPI_RS04685

102. Gly-Phe aminopeptidase (rxn12846_c0), EC 3.4.11.2
   H2O + Gly-Phe ⇌ Glycine + L-Phenylalanine  (cytosol)
   Genes: MARPI_RS04220 or MARPI_RS01195 or MARPI_RS04685

103. aminopeptidase (rxn12641_c0), EC 3.4.13.18
   H2O + L-alanylglycine ⇌ Glycine + L-Alanine  (cytosol)
   Genes: MARPI_RS04220 or MARPI_RS01195 or MARPI_RS04685

104. Gly-Try aminopeptidase (rxn12847_c0), EC 3.4.11.2
   H2O + Gly-Tyr ⇌ Glycine + L-Tyrosine  (cytosol)
   Genes: MARPI_RS04220 or MARPI_RS01195 or MARPI_RS04685

105. aminopeptidase (rxn12646_c0), EC 3.4.13.18
   H2O + Gly-Gln ⇌ Glycine + L-Glutamine  (cytosol)
   Genes: MARPI_RS04220 or MARPI_RS01195 or MARPI_RS04685

106. Gly-Cys aminopeptidase (rxn12844_c0), EC 3.4.11.2
   H2O + Gly-Cys ⇌ Glycine + L-Cysteine  (cytosol)
   Genes: MARPI_RS04220 or MARPI_RS01195 or MARPI_RS04685

107. methionyl aminopeptidase (rxn12634_c0)
   H2O + gly-glu-L ⇌ L-Glutamate + Glycine  (cytosol)
   Genes: MARPI_RS04220 or MARPI_RS01195 or MARPI_RS04685

108. 10-Formyltetrahydrofolate:L-glutamate ligase (ADP-forming) (rxn01210_c0), EC 6.3.2.12, 6.3.2.17
   ATP + L-Glutamate + 10-Formyltetrahydrofolate → ADP + Phosphate + H+ + 10-Formyl-THF-L-glutamate  (cytosol)
   Genes: MARPI_RS08705

109. methionyl aminopeptidase (rxn12640_c0)
   H2O + ala-L-glu-L ⇌ L-Glutamate + L-Alanine  (cytosol)
   Genes: MARPI_RS04220 or MARPI_RS01195 or MARPI_RS04685

110. 4-Hydroxy-L-glutamate:2-oxoglutarate aminotransferase (rxn02339_c0), EC 2.6.1.23
   2-Oxoglutarate + 4-Hydroxy-L-glutamate ⇌ L-Glutamate + 4-Hydroxy-2-oxoglutarate  (cytosol)
   Genes: MARPI_RS00180 and MARPI_RS09510

111. methionyl aminopeptidase (rxn12644_c0)
   H2O + ala-L-Thr-L ⇌ L-Alanine + L-Threonine  (cytosol)
   Genes: MARPI_RS04220 or MARPI_RS01195 or MARPI_RS04685

112. aminopeptidase (rxn12639_c0), EC 3.4.13.18
   H2O + Ala-Gln ⇌ L-Alanine + L-Glutamine  (cytosol)
   Genes: MARPI_RS04220 or MARPI_RS01195 or MARPI_RS04685

113. aminopeptidase (rxn12633_c0), EC 3.4.13.18
   H2O + ala-L-asp-L ⇌ L-Alanine + L-Aspartate  (cytosol)
   Genes: MARPI_RS04220 or MARPI_RS01195 or MARPI_RS04685

114. aminopeptidase (rxn12642_c0), EC 3.4.13.18
   H2O + Ala-His ⇌ L-Alanine + L-Histidine  (cytosol)
   Genes: MARPI_RS04220 or MARPI_RS01195 or MARPI_RS04685

115. methionyl aminopeptidase (rxn12636_c0)
   H2O + H+ + met-L-ala-L ⇌ L-Alanine + L-Methionine  (cytosol)
   Genes: MARPI_RS04220 or MARPI_RS01195 or MARPI_RS04685

116. aminopeptidase (rxn12635_c0), EC 3.4.13.18
   H2O + Gly-Met ⇌ Glycine + L-Methionine  (cytosol)
   Genes: MARPI_RS04220 or MARPI_RS01195 or MARPI_RS04685

117. Gly-Leu aminopeptidase (rxn12845_c0), EC 3.4.11.2
   H2O + Gly-Leu ⇌ Glycine + L-Leucine  (cytosol)
   Genes: MARPI_RS04220 or MARPI_RS01195 or MARPI_RS04685

118. methionyl aminopeptidase (rxn12645_c0)
   H2O + gly-asn-L ⇌ Glycine + L-Asparagine  (cytosol)
   Genes: MARPI_RS04220 or MARPI_RS01195 or MARPI_RS04685

119. para-aminobenzoate synthetase component II (rxn11258_c0)
   L-Glutamine + Chorismate → Pyruvate + L-Glutamate + H+ + ABEE  (cytosol)

120. pyruvate ferredoxin oxidoreductase (rxn05938_c0), EC 1.2.7.1
   CO2 + Acetyl-CoA + H+ + Reducedferredoxin ⇌ CoA + Pyruvate + Oxidizedferredoxin  (cytosol)
   Genes: MARPI_RS07690 or MARPI_RS07705 or MARPI_RS07700 or MARPI_RS07695

121. 3-deoxy-D-manno-octulosonate D-arabinose-lyase (pyruvate-forming) (rxn01151_c0), EC 4.1.2.23
   Pyruvate + D-Arabinose → KDO  (cytosol)

122. 4-methyl-pentanoyl-ACP:malonyl-[acyl-carrier-protein] C-acyltransferase (decarboxylating) (rxn05413_c0), EC 2.3.1.0
   Malonyl-acyl-carrierprotein- + 4-methyl-pentanoyl-ACP → CO2 + ACP + 6-methyl-3-oxo-heptanoyl-ACP  (cytosol)
   Genes: MARPI_RS00220 and MARPI_RS00235 and MARPI_RS04405

123. 6-methyl-3-oxo-heptanoyl-ACP:NADP+ oxidoreductase (rxn05414_c0), EC 1.1.1.0
   NADPH + H+ + 6-methyl-3-oxo-heptanoyl-ACP ⇌ NADP + 6-methyl-3-hydroxy-heptanoyl-ACP  (cytosol)
   Genes: MARPI_RS00460 and MARPI_RS09180 and MARPI_RS02375

124. NAD kinase (dTTP) (rxn10060_c0), EC 2.7.1.23
   NAD + TTP ⇌ NADP + H+ + dTDP  (cytosol)
   Genes: MARPI_RS04645

125. palmitoyl-lipoteichoic acid synthesis (n=24), linked, N-acetylglucosamine substituted (rxn10307_c0), EC 2.7.8.-
   24 UDP-N-acetylglucosamine + Palmitoyllipoteichoic acid (n=24), linked, unsubstituted ⇌ 24 UDP + Palmitoyllipoteichoic acid (n=24), linked, N-acetyl-D-glucosamine  (cytosol)
   Genes: MARPI_RS06615

126. methionyl aminopeptidase (rxn12638_c0)
   H2O + gly-pro-L → Glycine + L-Proline  (cytosol)
   Genes: MARPI_RS04220 or MARPI_RS01195 or MARPI_RS04685

127. 6-methyl-heptanoyl-ACP:malonyl-[acyl-carrier-protein] C-acyltransferase (decarboxylating) (rxn05417_c0), EC 2.3.1.0
   Malonyl-acyl-carrierprotein- + 6-methyl-heptanoyl-ACP → CO2 + ACP + 8-methyl-3-oxo-nonanoyl-ACP  (cytosol)
   Genes: MARPI_RS00220 and MARPI_RS00235 and MARPI_RS04405

128. 8-methyl-3-oxo-nonanoyl-ACP:NADP+ oxidoreductase (rxn05418_c0), EC 1.1.1.0
   NADPH + H+ + 8-methyl-3-oxo-nonanoyl-ACP ⇌ NADP + 8-methyl-3-hydroxy-nonanoyl-ACP  (cytosol)
   Genes: MARPI_RS00460 and MARPI_RS09180 and MARPI_RS02375

129. anteisopentadecanoyl-lipoteichoic acid synthesis (n=24), linked, N-acetylglucosamine substituted (rxn10314_c0), EC 2.7.8.-
   24 UDP-N-acetylglucosamine + Anteisopentadecanoyllipoteichoic acid (n=24), linked, unsubstituted ⇌ 24 UDP + Anteisopentadecanoyllipoteichoic acid (n=24), linked, N-acetyl-D-glucosamine  (cytosol)
   Genes: MARPI_RS06615

130. NCAIR synthetase and NCAIR mutase (rxn05229_c0)
   ATP + H2CO3 + AIR → ADP + Phosphate + H+ + 5'-Phosphoribosyl-4-carboxy-5-aminoimidazole  (cytosol)
   Genes: MARPI_RS01855

131. 4-amino-5-hydroxymethyl-2-methylpyrimidine synthetase (rxn09997_c0)
   H2O + AIR ⇌ 0.5 O2 + Phosphate + H+ + Glycolaldehyde + Toxopyrimidine  (cytosol)
   Genes: MARPI_RS04380

132. Ethanolamine:oxygen oxidoreductase (deaminating) (rxn01072_c0), EC 1.4.3.8
   NH3 + H2O2 + Glycolaldehyde → H2O + O2 + Aminoethanol  (cytosol)

133. Acetyl-CoA:carbon-dioxide ligase (ADP-forming) (rxn06673_c0), EC 6.4.1.2
   Acetyl-CoA + Carboxybiotin-carboxyl-carrier protein → Malonyl-CoA + Holo-[carboxylase]  (cytosol)
   Genes: MARPI_RS09160

134. guanylate kinase (GMP:dATP) (rxn09562_c0)
   H+ + dATP + GMP ⇌ GDP + dADP  (cytosol)
   Genes: MARPI_RS07650

135. RNA transcription (rxn13784_c0)
   → RNA transcription  (cytosol)
   Genes: MARPI_RS08445 and MARPI_RS08450 and MARPI_RS00980 and MARPI_RS03950 and MARPI_RS04745 and MARPI_RS03995 and MARPI_RS03840 and MARPI_RS04190 and MARPI_RS08205

136. aminopeptidase (rxn12643_c0), EC 3.4.13.18
   H2O + Ala-Leu → L-Alanine + L-Leucine  (cytosol)
   Genes: MARPI_RS04220 or MARPI_RS01195 or MARPI_RS04685

137. Protein biosynthesis (rxn13782_c0)
   → Protein biosynthesis  (cytosol)
   Genes: MARPI_RS08440 and MARPI_RS04245 and MARPI_RS04260 and MARPI_RS05885 and MARPI_RS04255 and MARPI_RS06800 and MARPI_RS08355 and MARPI_RS09185 and MARPI_RS03460 and MARPI_RS08950 and MARPI_RS04080 and MARPI_RS08190 and MARPI_RS02165 and MARPI_RS08955 and MARPI_RS06220 and MARPI_RS03290 and MARPI_RS04235 and MARPI_RS08080 and MARPI_RS03850 and MARPI_RS04275 and MARPI_RS04210 and MARPI_RS08430 and MARPI_RS08435 and MARPI_RS06225 and MARPI_RS03220 and MARPI_RS08510 and MARPI_RS05880 and MARPI_RS08180 and MARPI_RS00690 and MARPI_RS04300 and MARPI_RS04200 and MARPI_RS04270 and MARPI_RS08195 and MARPI_RS01260 and MARPI_RS08685 and MARPI_RS04320 and MARPI_RS05385 and MARPI_RS04280 and MARPI_RS02180 and MARPI_RS08170 and MARPI_RS02105 and MARPI_RS04185 and MARPI_RS04205 and MARPI_RS09570 and MARPI_RS02260 and MARPI_RS04305 and MARPI_RS04580 and MARPI_RS02970 and MARPI_RS04335 and MARPI_RS04325 and MARPI_RS04310 and MARPI_RS04195 and MARPI_RS04290 and MARPI_RS04295 and MARPI_RS04265 and MARPI_RS03825 and MARPI_RS08530 and MARPI_RS06805 and MARPI_RS08410 and MARPI_RS04285 and MARPI_RS04000 and MARPI_RS01760 and MARPI_RS00610 and MARPI_RS00380 and MARPI_RS08700 and MARPI_RS02170 and MARPI_RS04350 and MARPI_RS04315 and MARPI_RS04250 and MARPI_RS08060 and MARPI_RS04355 and MARPI_RS08840 and MARPI_RS04330 and MARPI_RS08845 and MARPI_RS08690 and MARPI_RS04240

138. 12-methyl-tridecanoyl-ACP:malonyl-[acyl-carrier-protein] C-acyltransferase (decarboxylating) (rxn05429_c0), EC 2.3.1.0
   Malonyl-acyl-carrierprotein- + 12-methyl-tridecanoyl-ACP → CO2 + ACP + 14-methyl-3-oxo-pentadecanoyl-ACP  (cytosol)
   Genes: MARPI_RS00220 and MARPI_RS00235 and MARPI_RS04405

139. 14-methyl-3-oxo-pentadecanoyl-ACP:NADP+ oxidoreductase (rxn05430_c0), EC 1.1.1.0
   NADPH + H+ + 14-methyl-3-oxo-pentadecanoyl-ACP ⇌ NADP + 14-methyl-3-hydroxy-pentadecanoyl-ACP  (cytosol)
   Genes: MARPI_RS00460 and MARPI_RS02375 and MARPI_RS09180

140. 3-Oxooctodecanoyl-ACP:malonyl-[acyl-carrier-protein] C-acyltransferase (decarboxylating) (rxn05460_c0), EC 2.3.1.0
   hexadecanoyl-acp + Malonyl-acyl-carrierprotein- → CO2 + ACP + 3-Oxooctodecanoyl-ACP  (cytosol)
   Genes: MARPI_RS00220 and MARPI_RS00235 and MARPI_RS04405

141. 3-Hydroxyoctodecanoyl-ACP:NADP+ oxidoreductase (rxn05461_c0), EC 1.1.1.0
   NADPH + H+ + 3-Oxooctodecanoyl-ACP ⇌ NADP + 3-Hydroxyoctodecanoyl-ACP  (cytosol)
   Genes: MARPI_RS00460 and MARPI_RS09180 and MARPI_RS02375

142. isopentadecanoyl-lipoteichoic acid synthesis (n=24), linked, N-acetylglucosamine substituted (rxn10313_c0), EC 2.7.8.-
   24 UDP-N-acetylglucosamine + Isopentadecanoyllipoteichoic acid (n=24), linked, unsubstituted ⇌ 24 UDP + Isopentadecanoyllipoteichoic acid (n=24), linked, N-acetyl-D-glucosamine  (cytosol)
   Genes: MARPI_RS06615

143. rxn04132 (rxn04132_c0)
   H2O + 5-Hydroxyisourate → CO2 + H+ + (R)-Allantoin  (cytosol)

144. D-mannose-6-phosphate aldose-ketose-isomerase (rxn00559_c0), EC 5.3.1.8
   D-mannose-6-phosphate ⇌ D-fructose-6-phosphate  (cytosol)
   Genes: MARPI_RS08480

145. D-glucose-6-phosphate aldose-ketose-isomerase (rxn00558_c0), EC 5.3.1.9
   D-glucose-6-phosphate ⇌ D-fructose-6-phosphate  (cytosol)
   Genes: MARPI_RS00300

146. isoheptadecanoyl-lipoteichoic acid synthesis (n=24), linked, N-acetylglucosamine substituted (rxn10310_c0), EC 2.7.8.-
   24 UDP-N-acetylglucosamine + Isoheptadecanoyllipoteichoic acid (n=24), linked, unsubstituted ⇌ 24 UDP + Isoheptadecanoyllipoteichoic acid (n=24), linked, N-acetyl-D-glucosamine  (cytosol)
   Genes: MARPI_RS06615

147. beta-glucosidase (methyl-alpha-D-glucoside) (rxn09978_c0), EC 3.2.1.21
   H2O + alpha-Methyl-D-glucoside ⇌ D-Glucose + Methanol  (cytosol)
   Genes: MARPI_RS05050 and MARPI_RS05120

148. beta-glucosidase (rxn09979_c0), EC 3.2.1.21
   H2O + beta-Methylglucoside ⇌ D-Glucose + Methanol  (cytosol)
   Genes: MARPI_RS05050 and MARPI_RS05120

149. Glycerone phosphate phosphohydrolase (alkaline optimum) (rxn00743_c0), EC 3.1.3.1, 3.1.3.2
   H2O + Glycerone-phosphate → Phosphate + Glycerone  (cytosol)
   Genes: MARPI_RS03115

150. glycerol-3-phosphate: acyl-coa acyltransferase (16:0) (rxn10202_c0), EC 2.3.1.15
   H+ + Glycerol-3-phosphate + Palmitoyl-CoA → CoA + 1-hexadecanoyl-sn-glycerol 3-phosphate  (cytosol)
   Genes: MARPI_RS08065 and MARPI_RS03265

151. palmitoyl-1-acylglycerol-3-phosphate O-acyltransferase (rxn10211_c0), EC 2.3.1.51
   Palmitoyl-CoA + 1-hexadecanoyl-sn-glycerol 3-phosphate → CoA + 1,2-dihexadecanoyl-sn-glycerol 3-phosphate  (cytosol)
   Genes: MARPI_RS09210

152. stearoyl-lipoteichoic acid synthesis (n=24), linked, N-acetylglucosamine substituted (rxn10309_c0), EC 2.7.8.-
   24 UDP-N-acetylglucosamine + Stearoyllipoteichoic acid (n=24), linked, unsubstituted ⇌ 24 UDP + Stearoyllipoteichoic acid (n=24), linked, N-acetyl-D-glucosamine  (cytosol)
   Genes: MARPI_RS06615

153. Dihydrolipoamide:NAD+ oxidoreductase (rxn01241_c0), EC 1.8.1.4
   NAD + Dihydrolipoamide ⇌ NADH + H+ + Lipoamide  (cytosol)
   Genes: MARPI_RS00125

154. isohexadecanoyl-lipoteichoic acid synthesis (n=24), linked, N-acetylglucosamine substituted (rxn10315_c0), EC 2.7.8.-
   24 UDP-N-acetylglucosamine + Isohexadecanoyllipoteichoic acid (n=24), linked, unsubstituted ⇌ 24 UDP + Isohexadecanoyllipoteichoic acid (n=24), linked, N-acetyl-D-glucosamine  (cytosol)
   Genes: MARPI_RS06615

155. 1,4-alpha-glucan-branching enzyme (rxn05740_c0)
   Phosphate + Glycogen ⇌ Glucose-1-phosphate + glycogen(n-1)  (cytosol)
   Genes: MARPI_RS00655

156. rxn04133 (rxn04133_c0)
   H2O + 5-Hydroxyisourate → CO2 + H+ + Allantoin  (cytosol)

157. 8-methyl-nonanoyl-ACP:malonyl-[acyl-carrier-protein] C-acyltransferase (decarboxylating) (rxn05421_c0), EC 2.3.1.0
   Malonyl-acyl-carrierprotein- + 8-methyl-nonanoyl-ACP → CO2 + ACP + 10-methyl-3-oxo-undecanoyl-ACP  (cytosol)
   Genes: MARPI_RS00220 and MARPI_RS00235 and MARPI_RS04405

158. 10-methyl-3-oxo-undecanoyl-ACP:NADP+ oxidoreductase (rxn05422_c0), EC 1.1.1.0
   NADPH + H+ + 10-methyl-3-oxo-undecanoyl-ACP ⇌ NADP + 10-methyl-3-hydroxy-undecanoyl-ACP  (cytosol)
   Genes: MARPI_RS00460 and MARPI_RS02375 and MARPI_RS09180

159. myristoyl-lipoteichoic acid synthesis (n=24), linked, N-acetylglucosamine substituted (rxn10308_c0), EC 2.7.8.-
   24 UDP-N-acetylglucosamine + Myristoyllipoteichoic acid (n=24), linked, unsubstituted ⇌ 24 UDP + Myristoyllipoteichoic acid (n=24), linked, N-acetyl-D-glucosamine  (cytosol)
   Genes: MARPI_RS06615

160. Cystathionine L-homocysteine-lyase (deaminating) (rxn00950_c0), EC 4.4.1.8
   H2O + Cystathionine → NH3 + Pyruvate + Homocysteine  (cytosol)
   Genes: MARPI_RS07260

161. isotetradecanoyl-lipoteichoic acid synthesis (n=24), linked, N-acetylglucosamine substituted (rxn10312_c0), EC 2.7.8.-
   24 UDP-N-acetylglucosamine + Isotetradecanoyllipoteichoic acid (n=24), linked, unsubstituted ⇌ 24 UDP + Isotetradecanoyllipoteichoic acid (n=24), linked, N-acetyl-D-glucosamine  (cytosol)
   Genes: MARPI_RS06615

162. 10-methyl-undecanoyl-ACP:malonyl-[acyl-carrier-protein] C-acyltransferase (decarboxylating) (rxn05425_c0), EC 2.3.1.0
   Malonyl-acyl-carrierprotein- + 10-methyl-undecanoyl-ACP → CO2 + ACP + 12-methyl-3-oxo-tridecanoyl-ACP  (cytosol)
   Genes: MARPI_RS00220 and MARPI_RS00235 and MARPI_RS04405

163. 12-methyl-3-oxo-tridecanoyl-ACP:NADP+ oxidoreductase (rxn05426_c0), EC 1.1.1.0
   NADPH + H+ + 12-methyl-3-oxo-tridecanoyl-ACP ⇌ NADP + 12-methyl-3-hydroxy-tridecanoyl-ACP  (cytosol)
   Genes: MARPI_RS00460 and MARPI_RS02375 and MARPI_RS09180

164. 2-octaprenylphenol hydroxylase (rxn12225_c0)
   O2 + 2 2-Octaprenylphenol → 2 2-Octaprenyl-6-hydroxyphenol  (cytosol)

165. 2-octaprenyl-6-methoxyphenol hydroxylase (rxn12224_c0)
   O2 + 2-Octaprenyl-6-methoxyphenol → H2O + 2-Octaprenyl-6-methoxy-1,4-benzoquinone  (cytosol)

166. rxn12008 (rxn12008_c0), EC 2.5.1.-
   Isopentenyldiphosphate + all-trans-Heptaprenyl diphosphate → PPi + H+ + Farnesylfarnesylgeraniol  (cytosol)

167. menaquinone biosynthesis protein-related (rxn04675_c0), EC 2.5.1.64, 4.1.1.71, 4.1.3.-
   2-Oxoglutarate + H+ + Isochorismate → CO2 + Pyruvate + SHCHC  (cytosol)

168. stearoyl-cardiolipin synthase (rxn10336_c0)
   2 Phosphatidylglycerol dioctadecanoyl → Glycerol + Stearoylcardiolipin (B. subtilis)  (cytosol)

169. rxn00050 (rxn00050_c0), EC 1.14.13.-
   2 Hydantoin-propionate → O2 + 2 H+ + 2 4-Imidazolone-5-propanoate  (cytosol)

170. alpha-D-Glucose-1-phosphate:alpha-D-glucose-1-phosphate 4-alpha-D-glucosyltransferase (dephosphorylating) (rxn00703_c0), EC 2.4.1.139
   2 Phosphate + Maltose → H2O + 2 Glucose-1-phosphate  (cytosol)

171. 4-hydroxy-benzyl-alcohol dehydrogenase (rxn12239_c0)
   NAD + 4-Hydroxy-benzylalcohol → NADH + H+ + p-Hydroxybenzaldehyde  (cytosol)

172. Nitrogen:(NAD) oxidoreductase (N2O-forming) (rxn11937_c0), EC 1.7.99.6
   H2O + NAD + N2 → NADH + H+ + Nitrous oxide  (cytosol)

173. S-Adenosyl-L-methionine hydrolase (rxn00125_c0), EC 3.3.1.2
   H+ + 5-Methylthioadenosine + L-Homoserine → H2O + S-Adenosyl-L-methionine  (cytosol)

174. L-Arginine,NADPH:oxygen oxidoreductase (nitric-oxide-forming) (rxn00399_c0), EC 1.14.13.39
   2 H2O + NADP + H+ + 2 Citrulline + 2 NO → NADPH + 3 O2 + 2 L-Arginine  (cytosol)

175. (S)-2-methylbutanoyl-CoA:oxygen 2,3-oxidoreductase (rxn02268_c0), EC 1.3.99.2
   2 H2O + 2 Tiglyl-CoA → O2 + 2 2-Methylbutyryl-CoA  (cytosol)